Sphingolipid metabolism in Alistipes inops == Tidjanibacter massiliensis (metagenomic species pangenome msp_0230)
Subsystem of Gut microbiome atlas model msp_0230, a genome-scale metabolic model of Alistipes inops == Tidjanibacter massiliensis (metagenomic species pangenome msp_0230). It holds 4 reactions.
The model file names no subsystems; reactions are grouped by the subsystem or pathway that their identifiers have in BiGG, VMH, KEGG or MetaCyc, so a group may be only a fragment of its pathway.

1. beta-D-Galactosyl-1,4-beta-D-glucosylceramide galactohydrolase, EC 3.2.1.23
   H2O + LacCer → beta D-Galactose + Glucocerebroside  (cytosol)

2. D-Glucosyl-N-acylsphingosine glucohydrolase, EC 3.2.1.45
   H2O + Glucocerebroside → D-Glucose + Ceramide  (cytosol)

3. Acylneuraminyl hydrolase, EC 3.2.1.18
   H2O + GM4 → Neu5Ac + Cerebroside  (cytosol)

4. beta-D-Galactosyl-1,4-beta-D-glucosylceramide galactohydrolase, EC 3.2.1.23
   H2O + LacCer → Galactose + Glucocerebroside  (cytosol)